Organism: Saccharomyces cerevisiae S288C
Source: YMDB

Proteins:
Diacylglycerol O-acyltransferase 1 (DGA1, YOR245C, Q08650); Probable 1-acyl-sn-glycerol-3-phosphate acyltransferase (SLC1, YDL052C, P33333); Glycerol-3-phosphate O-acyltransferase 1 (GPT1, YBL011W, P32784); Glycerol-3-phosphate O-acyltransferase 2 (GPT2, YKR067W, P36148); Lysophospholipid acyltransferase (ALE1, YOR175C, Q08548); CTP-dependent diacylglycerol kinase 1 (DGK1, YOR311C, Q12382); Sterol esterase TGL1 (TGL1, YKL140W, P34163); Lipase 2 (TGL2, YDR058C, P54857); Lipase 3 (TGL3, YMR313C, P40308); Lipase 5 (TGL5, YOR081C, Q12043); Lipase 4 (TGL4, YKR089C, P36165); Monoglyceride lipase (YJU3, YKL094W, P28321); Phosphatidic acid phosphohydrolase 1 (PAH1, YMR165C, P32567); Lysophosphatidic acid:oleoyl-CoA acyltransferase 1 (LOA1, YPR139C, Q06508)

Metabolites:
Coenzyme A; CDP; Palmitic acid; Glycerol 3-phosphate; Cytidine triphosphate; Glycerol; cerotic acid; hydron; water; phosphate; PA(16:0/16:1(9Z)); DG(12:0/14:0/0:0); LPA(12:0/0:0); MG(27:0/0:0/0:0); PA(12:0/14:0); TG(12:0/14:0/27:0)

Reactions of these enzymes among the pathway's metabolites:
1. DG(12:0/14:0/0:0) + Cytidine triphosphate => PA(12:0/14:0) + Hydrogen Ion + CDP; enzyme: CTP-dependent diacylglycerol kinase 1 (DGK1)
2. PA(12:0/14:0) + Water => DG(12:0/14:0/0:0) + Phosphate; enzyme: Phosphatidic acid phosphohydrolase 1 (PAH1)
3. DG(12:0/14:0/0:0) + water => hydron + Palmitic acid + MG(27:0/0:0/0:0); enzyme: Lipase 3 (TGL3)
4. MG(27:0/0:0/0:0) + water => Palmitic acid + hydron + Glycerol; enzyme: Monoglyceride lipase (YJU3)

Pathway: Triacylglycerol metabolism TG(12:0/14:0/27:0) (PW007816)